One subsystem of 2015_07_20_model (marichards/methanococcus), a genome-scale metabolic model of an organism or community that the file does not name: 3 reactions and 1 gene.

reaction | equation | compartment | EC | gene rule | PMID
Propinol adenylate:CoA ligase (AMP-forming) | CoA + Propionyladenylate => AMP + Propionyl-CoA | cytosol | 6.2.1.1, 6.2.1.17 | mmp0148 | -
Propanoate:CoA ligase (ADP-forming) | CoA + ATP + Propionate <=> Phosphate + ADP + Propionyl-CoA | cytosol | 6.2.1.13 | mmp0148 | -
Propanoate:CoA ligase (AMP-forming) | PPi + Propionyladenylate => H + ATP + Propionate | cytosol | 6.2.1.1, 6.2.1.17 | mmp0148 | -

Subsystem: Protein Acetylation and Deacetylation in Bacteria